Ubiquinone and other terpenoid-quinone biosynthesis in Dickeya parazeae Ech586
Subsystem of Dickeya_0 (cgj-tang/MAMBO_MCMC_run), a genome-scale metabolic model of Dickeya parazeae Ech586. It holds 17 reactions and 25 genes.
The model file names no subsystems; reactions are grouped by the subsystem or pathway that their identifiers have in BiGG, VMH, KEGG or MetaCyc, so a group may be only a fragment of its pathway.

- 2-Oxoglutarate + L-Tyrosine <=> L-Glutamate + p-hydroxyphenylpyruvate in the cytosol_0. L-Tyrosine:2-oxoglutarate aminotransferase (EC 2.6.1.1, 2.6.1.5, 2.6.1.57), encoded by ((fig|590409.4.peg.2728) or (fig|590409.4.peg.718) or (fig|590409.4.peg.440) or (fig|590409.4.peg.4098) or (fig|590409.4.peg.2703) or (fig|590409.4.peg.1632) or (fig|590409.4.peg.223)) or (fig|590409.4.peg.3466) or (unknown gene and ((fig|590409.4.peg.2286) or (fig|590409.4.peg.3381))).
- O2 + p-hydroxyphenylpyruvate <=> CO2 + Homogentisate in the cytosol_0. 4 Hydroxyphenylpyruvate oxygen oxidoreductase hydroxylating decarboxylating (EC 1.13.11.27), encoded by (fig|590409.4.peg.4241) or (fig|590409.4.peg.4241).
- Chorismate => Pyruvate + 4-Hydroxybenzoate in the cytosol_0. chorismate pyruvate-lyase (4-hydroxybenzoate-forming) (EC 4.1.3.40), encoded by fig|590409.4.peg.551.
- 4-Hydroxybenzoate + Solanesyl diphosphate <=> PPi + H+ + Nonaprenyl-4-hydroxybenzoate in the cytosol_0. solanesyl-diphosphate:4-hydroxybenzoate nonaprenyltransferase (EC 2.5.1.39), encoded by fig|590409.4.peg.552.
- 4-Hydroxybenzoate + Farnesylfarnesylgeraniol => PPi + H+ + 3-Octaprenyl-4-hydroxybenzoate in the cytosol_0. all trans octaprenyl diphosphate 4 hydroxybenzoate 3 octaprenyltransferase (EC 2.5.1.-, 2.5.1.39), encoded by fig|590409.4.peg.552.
- H+ + 3-Octaprenyl-4-hydroxybenzoate => CO2 + 2-Octaprenylphenol in the cytosol_0. 3 octaprenyl 4 hydroxybenzoate carboxy lyase (EC 4.1.1.-), encoded by (fig|590409.4.peg.200) or (fig|590409.4.peg.2779).
- NADPH + O2 + H+ + 2-Octaprenylphenol => H2O + NADP + 2-Octaprenyl-6-hydroxyphenol in the cytosol_0. rxn03394 (EC 1.14.13.-), encoded by fig|590409.4.peg.193.
- S-Adenosyl-L-methionine + 2-Octaprenyl-6-hydroxyphenol <=> S-Adenosyl-homocysteine + H+ + 2-Octaprenyl-6-methoxyphenol in the cytosol_0. S adenosyl L methionine 3 all trans octaprenylbenzene 1 2 diol 2 O methyltransferase (EC 2.1.1.222), encoded by fig|590409.4.peg.1105.
- S-Adenosyl-L-methionine + 2-Octaprenyl-3-methyl-5-hydroxy-6-methoxy-1,4-benzoquinone <=> S-Adenosyl-homocysteine + H+ + Ubiquinone-8 in the cytosol_0. 3-demethylubiquinone-9 3-o-methyltransferase (EC 2.1.1.64), encoded by fig|590409.4.peg.1105.
- Chorismate <=> Isochorismate in the cytosol_0. Chorismate hydroxymutase (EC 5.4.4.2, 5.4.99.6), encoded by (fig|590409.4.peg.1110) or (fig|590409.4.peg.2832) or (fig|590409.4.peg.1110) or (fig|590409.4.peg.1110).
- 2-Oxoglutarate + H+ + Isochorismate => CO2 + 2-Succinyl-5-enolpyruvyl-6-hydroxy-3-cyclohexene-1-carboxylate in the cytosol_0. 2 succinyl 5 enolpyruvyl 6 hydroxy 3 cyclohexene 1 carboxylate synthase (EC 2.2.1.9), encoded by fig|590409.4.peg.1111.
- 2-Succinyl-5-enolpyruvyl-6-hydroxy-3-cyclohexene-1-carboxylate => Pyruvate + SHCHC in the cytosol_0. 2-succinyl-6-hydroxy-2,4-cyclohexadiene-1-carboxylate synthase (EC 4.2.99.20), encoded by fig|590409.4.peg.1112.
- SHCHC => H2O + Succinylbenzoate in the cytosol_0. 1R 6R 6 hydroxy 2 succinylcyclohexa 2 4 diene 1 carboxylate hydrolyase 2 succinylbenzoate forming (EC 4.2.1.113), encoded by fig|590409.4.peg.1114.
- ATP + CoA + Succinylbenzoate => PPi + AMP + H+ + Succinylbenzoyl-CoA in the cytosol_0. O-Succinylbenzoate:CoA ligase (AMP-forming) (EC 6.2.1.26), encoded by fig|590409.4.peg.1115.
- H+ + Succinylbenzoyl-CoA => H2O + 1,4-Dihydroxy-2-naphthoyl-CoA in the cytosol_0. 4 2 carboxyphenyl 4 oxobutanoyl CoA dehydratase cyclizing (EC 4.1.3.36), encoded by fig|590409.4.peg.1113.
- S-Adenosyl-L-methionine + 2-Octaprenyl-6-methoxy-1,4-benzoquinone => S-Adenosyl-homocysteine + H+ + 2-Octaprenyl-3-methyl-6-methoxy-1,4-benzoquinone in the cytosol_0. rxn03397_c0 (EC 2.1.1.201), encoded by unknown gene.
- NADPH + O2 + H+ + 2-Octaprenyl-3-methyl-6-methoxy-1,4-benzoquinone => H2O + NADP + 2-Octaprenyl-3-methyl-5-hydroxy-6-methoxy-1,4-benzoquinone in the cytosol_0. 2 Octaprenyl 3 methyl 6 methoxy 1 4 benzoquinone NADPH2 oxygen oxidoreductase (EC 1.14.13.-), encoded by fig|590409.4.peg.1181.